4-ethylphenol degradation (anaerobic) in an organism or community that the file does not name
Subsystem of Mada85 (Talon-Jost/SynCom), a genome-scale metabolic model of an organism or community that the file does not name. It holds 19 reactions and 2 genes.

- CoA + 3-Oxoadipyl-CoA => Acetyl-CoA + Succinyl-CoA in the cytosol. Succinyl-CoA:acetyl-CoA C-acyltransferase (EC 2.3.1.9, 2.3.1.16), encoded by gnl_DSMZ_unitig_0_quiver_consensus_1499749_1501008 or gnl_DSMZ_unitig_0_quiver_consensus_2292460_2293506.
- Acetyl-CoA + Propionyl-CoA <=> CoA + 2-Methylacetoacetyl-CoA in the cytosol. acetyl-CoA:propanoyl-CoA 2-C-acetyltransferase (EC 2.3.1.9, 2.3.1.16), encoded by gnl_DSMZ_unitig_0_quiver_consensus_1499749_1501008 or gnl_DSMZ_unitig_0_quiver_consensus_2292460_2293506.
- Acetyl-CoA + Butyryl-CoA <=> CoA + 3-Oxohexanoyl-CoA in the cytosol. butanoyl-CoA:acetyl-CoA C-butanoyltransferase (EC 2.3.1.9, 2.3.1.16), encoded by gnl_DSMZ_unitig_0_quiver_consensus_1499749_1501008 or gnl_DSMZ_unitig_0_quiver_consensus_2292460_2293506.
- Acetyl-CoA + Octanoyl-CoA <=> CoA + 3-Oxodecanoyl-CoA in the cytosol. Octanoyl-CoA:acetyl-CoA C-acyltransferase (EC 2.3.1.9, 2.3.1.16), encoded by gnl_DSMZ_unitig_0_quiver_consensus_1499749_1501008 or gnl_DSMZ_unitig_0_quiver_consensus_2292460_2293506.
- Acetyl-CoA + Myristoyl-CoA <=> CoA + 3-Oxopalmitoyl-CoA in the cytosol. myristoyl-CoA:acetylCoA C-myristoyltransferase (EC 2.3.1.9, 2.3.1.16), encoded by gnl_DSMZ_unitig_0_quiver_consensus_1499749_1501008 or gnl_DSMZ_unitig_0_quiver_consensus_2292460_2293506.
- Acetyl-CoA + Decanoyl-CoA <=> CoA + 3-Oxododecanoyl-CoA in the cytosol. Decanoyl-CoA:acetyl-CoA C-acyltransferase (EC 2.3.1.9, 2.3.1.16), encoded by gnl_DSMZ_unitig_0_quiver_consensus_1499749_1501008 or gnl_DSMZ_unitig_0_quiver_consensus_2292460_2293506.
- Acetyl-CoA + Hexanoyl-CoA <=> CoA + 3-Oxooctanoyl-CoA in the cytosol. Hexanoyl-CoA:acetyl-CoA C-acyltransferase (EC 2.3.1.9, 2.3.1.16), encoded by gnl_DSMZ_unitig_0_quiver_consensus_1499749_1501008 or gnl_DSMZ_unitig_0_quiver_consensus_2292460_2293506.
- CoA + Benzoyl acetyl-CoA <=> H+ + Acetyl-CoA + Benzoyl-CoA in the cytosol. rxn03796 (EC 2.3.1.9, 2.3.1.16), encoded by gnl_DSMZ_unitig_0_quiver_consensus_1499749_1501008 or gnl_DSMZ_unitig_0_quiver_consensus_2292460_2293506.
- Acetyl-CoA + Acyl-CoA <=> CoA + 3-Oxoacyl-CoA in the cytosol. Acyl-CoA:acetyl-CoA C-acyltransferase (EC 2.3.1.9, 2.3.1.16), encoded by gnl_DSMZ_unitig_0_quiver_consensus_1499749_1501008 or gnl_DSMZ_unitig_0_quiver_consensus_2292460_2293506.
- Acetyl-CoA + Lauroyl-CoA <=> CoA + 3-Oxotetradecanoyl-CoA in the cytosol. Lauroyl-CoA:acetyl-CoA C-acyltransferase (EC 2.3.1.9, 2.3.1.16), encoded by gnl_DSMZ_unitig_0_quiver_consensus_1499749_1501008 or gnl_DSMZ_unitig_0_quiver_consensus_2292460_2293506.
- Acetyl-CoA + OPC6-CoA <=> CoA + 3-Oxo-OPC8-CoA in the cytosol. rxn07681 (EC 2.3.1.9, 2.3.1.16), encoded by gnl_DSMZ_unitig_0_quiver_consensus_1499749_1501008 or gnl_DSMZ_unitig_0_quiver_consensus_2292460_2293506.
- Acetyl-CoA + OPC4-CoA <=> CoA + 3-Oxo-OPC6-CoA in the cytosol. rxn07685 (EC 2.3.1.9, 2.3.1.16), encoded by gnl_DSMZ_unitig_0_quiver_consensus_1499749_1501008 or gnl_DSMZ_unitig_0_quiver_consensus_2292460_2293506.
- Acetyl-CoA + (+)-7-Isojasmonic acid CoA <=> CoA + 3-Oxo-OPC4-CoA in the cytosol. rxn07689 (EC 2.3.1.9, 2.3.1.16), encoded by gnl_DSMZ_unitig_0_quiver_consensus_1499749_1501008 or gnl_DSMZ_unitig_0_quiver_consensus_2292460_2293506.
- Acetyl-CoA + (4Z,7Z,10Z,13Z,16Z,19Z)-Docosahexaenoyl-CoA <=> CoA + (6Z,9Z,12Z,15Z,18Z,21Z)-3-Oxotetracosahexa-6,9,12,15,18,21-enoyl-CoA in the cytosol. rxn07727 (EC 2.3.1.9, 2.3.1.16), encoded by gnl_DSMZ_unitig_0_quiver_consensus_1499749_1501008 or gnl_DSMZ_unitig_0_quiver_consensus_2292460_2293506.
- Acetyl-CoA + (4Z,7Z,10Z,13Z,16Z)-Docosapentaenoyl-CoA <=> CoA + (6Z,9Z,12Z,15Z,18Z)-3-Oxotetracosapenta-6,9,12,15,18-enoyl-CoA in the cytosol. rxn07743 (EC 2.3.1.9, 2.3.1.16), encoded by gnl_DSMZ_unitig_0_quiver_consensus_1499749_1501008 or gnl_DSMZ_unitig_0_quiver_consensus_2292460_2293506.
- CoA + 7-Methyl-3-oxo-6-octenoyl-CoA <=> Acetyl-CoA + 5-Methylhex-4-enoyl-CoA in the cytosol. 7-methyl-3-oxo-6-octenoyl-CoA:acetyl-CoA C-acyltransferase (EC 2.3.1.9, 2.3.1.16), encoded by gnl_DSMZ_unitig_0_quiver_consensus_1499749_1501008 or gnl_DSMZ_unitig_0_quiver_consensus_2292460_2293506.
- CoA + 5-Methyl-3-oxo-4-hexenoyl-CoA <=> H+ + Acetyl-CoA + Dimethylacryloyl-CoA in the cytosol. 3-methylcrotonyl-CoA:acetyl-CoA C-acyltransferase (EC 2.3.1.9, 2.3.1.16), encoded by gnl_DSMZ_unitig_0_quiver_consensus_1499749_1501008 or gnl_DSMZ_unitig_0_quiver_consensus_2292460_2293506.
- CoA + 3alpha,7alpha-Dihydroxy-5beta-24-oxocholestanoyl-CoA => Propionyl-CoA + Chenodeoxyglycocholoyl-CoA in the cytosol. acetyl-CoA C-acyltransferase, putative / 3-ketoacyl-CoA thiolase, putative (EC 2.3.1.9, 2.3.1.16), encoded by gnl_DSMZ_unitig_0_quiver_consensus_1499749_1501008 or gnl_DSMZ_unitig_0_quiver_consensus_2292460_2293506.
- CoA + 3-Oxostearoyl-CoA => H+ + Acetyl-CoA + Palmitoyl-CoA in the cytosol. 3-ketoacyl-CoA thiolase (EC 2.3.1.9, 2.3.1.16), encoded by gnl_DSMZ_unitig_0_quiver_consensus_1499749_1501008 or gnl_DSMZ_unitig_0_quiver_consensus_2292460_2293506.